Pathway: Metabolic pathways - Chamaea fasciata (wrentit) (part 6 of 10)
KEGG pathway cfai01100
Organism: Chamaea fasciata (wrentit) (Eukaryotes > Animals > Birds > Passeriformes)
Genes are placed on KEGG's reference pathway by orthology. The organism may not use every step.
Only part of this genome's gene assignments is listed here.

## Further reactions
  (Glc)3 (GlcNAc)2 (Man)9 (PP-Dol)1 + Protein asparagine <=> Dolichyl diphosphate + (Glc)3 (GlcNAc)2 (Man)9 (Asn)1. Protein asparagine + G00008 <=> Dolichyl diphosphate + G00009 (R05976, EC 2.4.99.18). Catalysed by dolichyl-diphosphooligosaccharide---protein glycosyltransferase subunit 4: OST4 (136287466); dolichyl-diphosphooligosaccharide---protein glycosyltransferase: STT3B (136295467), STT3A (136300747); dolichyl-diphosphooligosaccharide---protein glycosyltransferase subunit 1 (ribophorin I): RPN1 (136296320); dolichyl-diphosphooligosaccharide---protein glycosyltransferase subunit 2 (ribophorin II): RPN2 (136298302); dolichyl-diphosphooligosaccharide---protein glycosyltransferase subunit DAD1/OST2: DAD1 (136301787); dolichyl-diphosphooligosaccharide---protein glycosyltransferase subunit DDOST/WBP1: DDOST (136300423).
  ADP + Orthophosphate <=> ATP + H2O. ATP + H2O <=> ADP + Orthophosphate (R00086, EC 3.6.1.15, 3.6.1.5). Catalysed by apyrase: ENTPD1 (136293944), ENTPD3 (136295267), ENTPD8 (136299427), 136299479; nucleoside-triphosphatase: NTPCR (136286804).
  Malonyl-[acyl-carrier protein] + Hexadecanoyl-[acp] <=> 3-Oxostearoyl-[acp]. Hexadecanoyl-[acp] + Malonyl-[acyl-carrier protein] <=> 3-Oxostearoyl-[acp] + Acyl-carrier protein + CO2 (R07762, EC 2.3.1.179, 2.3.1.199). Catalysed by 3-oxoacyl-[acyl-carrier-protein] synthase II: OXSM; elongation of very long chain fatty acids protein 6: ELOVL6 (136291293).
  Tetradecanoyl-[acp] <=> Tetradecanoic acid. Tetradecanoyl-[acp] + H2O <=> Acyl-carrier protein + Tetradecanoic acid (R08159, EC 3.1.2.14). Catalysed by fatty acid synthase, animal type: FASN.
  Hexadecanoyl-[acp] <=> Hexadecanoic acid. Hexadecanoyl-[acp] + H2O <=> Acyl-carrier protein + Hexadecanoic acid (R01706, EC 2.3.1.85). Catalysed by fatty acid synthase, animal type: FASN.
  Hexadecanoic acid <=> Palmitoyl-CoA. Palmitoyl-CoA + H2O <=> CoA + Hexadecanoic acid (R01274, EC 3.1.2.2, 3.1.2.22). Catalysed by palmitoyl-protein thioesterase: PPT1 (136301579); acyl-coenzyme A thioesterase 7: ACOT7 (136300583).
  Links Retinyl palmitate and Hexadecanoic acid + Retinol. Retinyl palmitate + H2O <=> Retinol + Hexadecanoic acid (R02368, EC 3.1.1.-). Catalysed by patatin-like phospholipase domain-containing protein 4: PNPLA4 (136285520).
  Retinol <=> Retinal. Retinol + NAD+ <=> Retinal + NADH + H+ (R02124, EC 1.1.1.1, 1.1.1.105). Catalysed by S-(hydroxymethyl)glutathione dehydrogenase / alcohol dehydrogenase: 136291353; dehydrogenase/reductase SDR family member 7C: DHRS7C (136299082).
  Retinal <=> beta-Carotene. beta-Carotene + Oxygen <=> 2 Retinal (R00032, EC 1.13.11.63). Catalysed by beta-carotene 15,15'-dioxygenase: BCO1 (136295926).
  Retinal <=> Retinoate. Retinal + NAD+ + H2O <=> Retinoate + NADH + H+ (R02123, EC 1.2.1.36). Catalysed by retinal dehydrogenase: ALDH1A1 (136288320), ALDH1A2 (136296639), ALDH1A3 (136296791).
  Retinoate <=> all-trans-4-Hydroxyretinoic acid. Retinoate + [Reduced NADPH---hemoprotein reductase] + Oxygen <=> all-trans-4-Hydroxyretinoic acid + [Oxidized NADPH---hemoprotein reductase] + H2O (R08392, EC 1.14.14.1, 1.14.14.-). Catalysed by cytochrome P450 family 2 subfamily W1: 136297737; cytochrome P450 family 3 subfamily A: 136297912; cytochrome P450 family 26 subfamily A: CYP26A1 (136293966); cytochrome P450 family 26 subfamily C: CYP26C1 (136293665).
  Retinal <=> Retinoate. Retinal + Oxygen + H2O <=> Retinoate + Hydrogen peroxide (R02125, EC 1.2.3.1). Catalysed by aldehyde oxidase: AOX1 (136293197).
  Links Retinyl ester and 11-cis-Retinol. Retinyl ester + H2O <=> 11-cis-Retinol + Fatty acid (R08388, EC 3.1.1.64). Catalysed by retinoid isomerohydrolase / lutein isomerase: RPE65 (136294839).
  11-cis-Retinol <=> 11-cis-Retinyl palmitate. Palmitoylphosphatidylcholine + 11-cis-Retinol <=> 11-cis-Retinyl palmitate + 2-Acyl-sn-glycero-3-phosphocholine (R08389, EC 2.3.1.135). Catalysed by phosphatidylcholine-retinol O-acyltransferase: LRAT (136291230).
  Retinol <=> Retinal. Retinol + NADP+ <=> Retinal + NADPH + H+ (R08379, EC 1.1.1.300, 1.1.1.-). Catalysed by short-chain dehydrogenase/reductase 3: DHRS3 (136300402); retinol dehydrogenase 8: 136301954; retinol dehydrogenase 10: RDH10 (136287431).
  Links Retinol and Retinyl ester. Phosphatidylcholine + Retinol <=> 2-Acyl-sn-glycero-3-phosphocholine + Retinyl ester (R08387, EC 2.3.1.135). Catalysed by phosphatidylcholine-retinol O-acyltransferase: LRAT.
  CoA <=> Acyl-carrier protein. CoA + Apo-[acyl-carrier protein] <=> Adenosine 3',5'-bisphosphate + Acyl-carrier protein (R01625, EC 2.7.8.-). Catalysed by 4'-phosphopantetheinyl transferase: AASDHPPT (136285084).
  Pantetheine 4'-phosphate <=> Dephospho-CoA. Dephospho-CoA + H2O <=> Pantetheine 4'-phosphate + AMP (R03036, EC 3.6.1.9). Catalysed by ectonucleotide pyrophosphatase/phosphodiesterase family member 1/3: ENPP1 (136286978), ENPP3 (136286979).
  Acetyl-CoA <=> Malonyl-CoA. Malonyl-CoA <=> Acetyl-CoA + CO2 (R00233, EC 4.1.1.9). Catalysed by malonyl-CoA decarboxylase: MLYCD (136295944).
  Malonyl-CoA <=> Very-long-chain 3-oxoacyl-CoA. Very-long-chain acyl-CoA + Malonyl-CoA <=> Very-long-chain 3-oxoacyl-CoA + CO2 + CoA (R10825, EC 2.3.1.199). Catalysed by elongation of very long chain fatty acids protein 6: ELOVL6; elongation of very long chain fatty acids protein 5: ELOVL5 (136287243); elongation of very long chain fatty acids protein 4: ELOVL4 (136287174), 136289656; elongation of very long chain fatty acids protein 7: ELOVL7 (136288858).
  Acetoacetyl-CoA <=> Acetoacetate. Succinyl-CoA + Acetoacetate <=> Succinate + Acetoacetyl-CoA (R00410, EC 2.8.3.5). Catalysed by 3-oxoacid CoA-transferase: OXCT1 (136288212).
  Acetoacetyl-CoA <=> Acetoacetate. ATP + Acetoacetate + CoA <=> AMP + Diphosphate + Acetoacetyl-CoA (R01357, EC 6.2.1.16). Catalysed by acetoacetyl-CoA synthetase: AACS (136298685).
  Cholesterol <=> Cholesterol sulfate. Cholesterol + Sulfate <=> Cholesterol sulfate + H2O (R08941, EC 3.1.6.2). Catalysed by steryl-sulfatase: STS (136285518).
  3alpha,7alpha-Dihydroxy-5beta-cholestane <=> 3alpha,7alpha,12alpha-Trihydroxy-5beta-cholestane. 3alpha,7alpha-Dihydroxy-5beta-cholestane + [Reduced NADPH---hemoprotein reductase] + Oxygen <=> 3alpha,7alpha,12alpha-Trihydroxy-5beta-cholestane + [Oxidized NADPH---hemoprotein reductase] + H2O (R07204, EC 1.14.14.139). Catalysed by sterol 12-alpha-hydroxylase: CYP8B1.
  Episterol <=> 5,7,24(28)-Ergostatrienol. Episterol + 2 Ferrocytochrome b5 + Oxygen + 2 H+ <=> 5,7,24(28)-Ergostatrienol + 2 Ferricytochrome b5 + 2 H2O (R07505). Catalysed by Delta7-sterol 5-desaturase: SC5D.
  24-Methylenecholesterol <=> 24-epi-Campesterol. 24-Methylenecholesterol + NADPH + H+ <=> 24-epi-Campesterol + NADP+ (R11096, EC 1.3.1.-). Catalysed by Delta24-sterol reductase: DHCR24.
  Carnosine <=> beta-Alanyl-N(pi)-methyl-L-histidine. S-Adenosyl-L-methionine + Carnosine <=> S-Adenosyl-L-homocysteine + beta-Alanyl-N(pi)-methyl-L-histidine (R02144, EC 2.1.1.22). Catalysed by carnosine N-methyltransferase: CARNMT1 (136288315).
  beta-Alanine <=> Carnosine. Carnosine + H2O <=> beta-Alanine + L-Histidine (R01166, EC 3.4.13.18, 3.4.13.20). Catalysed by beta-Ala-His dipeptidase: CNDP1 (136290757); cytosolic nonspecific dipeptidase: CNDP2 (136290024).
  beta-Alanine + N(pi)-Methyl-L-histidine <=> beta-Alanyl-N(pi)-methyl-L-histidine. beta-Alanyl-N(pi)-methyl-L-histidine + H2O <=> beta-Alanine + N(pi)-Methyl-L-histidine (R03288, EC 3.4.13.20). Catalysed by beta-Ala-His dipeptidase: CNDP1.
  3-Oxopropanoate <=> beta-Alanine. beta-Alanine + 2-Oxoglutarate <=> 3-Oxopropanoate + L-Glutamate (R00908, EC 2.6.1.19). Catalysed by 4-aminobutyrate aminotransferase / (S)-3-amino-2-methylpropionate transaminase: ABAT.
  Methylmalonate <=> (R)-Methylmalonyl-CoA. Methylmalonate + CoA + ATP <=> (R)-Methylmalonyl-CoA + AMP + Diphosphate (R03383, EC 6.2.1.-). Catalysed by malonyl-CoA/methylmalonyl-CoA synthetase: ACSF3 (136295996).
  Propanoyl-CoA <=> 2-Methylacetoacetyl-CoA. Propanoyl-CoA + Acetyl-CoA <=> CoA + 2-Methylacetoacetyl-CoA (R00927, EC 2.3.1.16). Catalysed by acetyl-CoA acyltransferase 2: ACAA2; acetyl-CoA acyltransferase: HADHB; acetyl-CoA acyltransferase 1: ACAA1.
  Propanoyl-CoA <=> Enzyme N6-(S-propyldihydrolipoyl)lysine. Propanoyl-CoA + Enzyme N6-(dihydrolipoyl)lysine <=> CoA + Enzyme N6-(S-propyldihydrolipoyl)lysine (R10998, EC 2.3.1.168). Catalysed by 2-oxoisovalerate dehydrogenase E2 component (dihydrolipoyl transacylase): DBT.
  2,5-Dichloro-4-oxohex-2-enedioate <=> 2,5-Dichloro-carboxymethylenebut-2-en-4-olide. 2,5-Dichloro-carboxymethylenebut-2-en-4-olide + H2O <=> 2,5-Dichloro-4-oxohex-2-enedioate (R06835, EC 3.1.1.45). Catalysed by carboxymethylenebutenolidase: CMBL (136291236), 136302495.
  L-Glutamate <=> L-Glutamine. L-Glutamine + H2O <=> L-Glutamate + Ammonia (R00256, EC 3.5.1.2, 6.3.5.5). Catalysed by glutaminase: GLS (136293166); carbamoyl-phosphate synthase / aspartate carbamoyltransferase / dihydroorotase: CAD.
  2-Oxoglutaramate <=> 2-Oxoglutarate. 2-Oxoglutaramate + H2O <=> 2-Oxoglutarate + Ammonia (R00269, EC 3.5.1.3). Catalysed by omega-amidase: NIT2 (136284793).
  2-Oxoglutarate <=> L-Glutamate. L-Glutamate + NAD+ + H2O <=> 2-Oxoglutarate + Ammonia + NADH + H+ (R00243, EC 1.4.1.3). Catalysed by glutamate dehydrogenase (NAD(P)+): GLUD1.
  Glycine + 2-Oxoglutarate <=> Glyoxylate + L-Glutamate. Glycine + H2O + Oxygen <=> Glyoxylate + Ammonia + Hydrogen peroxide (R00366, EC 1.4.3.3). Catalysed by D-amino-acid oxidase: DAO (136298712).
  Glyoxylate <=> Glycolate. Glycolate + NADP+ <=> Glyoxylate + NADPH + H+ (R00465, EC 1.1.1.79). Catalysed by glyoxylate/hydroxypyruvate reductase: GRHPR.
  (4R)-4-Hydroxy-2-oxoglutarate <=> L-erythro-4-Hydroxyglutamate. L-erythro-4-Hydroxyglutamate + 2-Oxoglutarate <=> (4R)-4-Hydroxy-2-oxoglutarate + L-Glutamate (R05052, EC 2.6.1.1). Catalysed by aspartate aminotransferase, cytoplasmic: GOT1; aspartate aminotransferase, mitochondrial: GOT2.
  L-Serine + Glyoxylate <=> Glycine + Hydroxypyruvate. L-Serine + Pyruvate <=> Hydroxypyruvate + L-Alanine (R00585, EC 2.6.1.51). Catalysed by alanine-glyoxylate transaminase / serine-glyoxylate transaminase / serine-pyruvate transaminase: AGXT.
  Pyridoxine <=> Pyridoxine phosphate. ATP + Pyridoxine <=> ADP + Pyridoxine phosphate (R01909, EC 2.7.1.35). Catalysed by pyridoxine kinase: PDXK (136285646).
  Pyridoxine <=> Pyridoxine phosphate. Pyridoxine + Orthophosphate <=> Pyridoxine phosphate + H2O (R01911, EC 3.1.3.74). Catalysed by pyridoxal phosphatase: PDXP (136290287); pyridoxal phosphate phosphatase PHOSPHO2: PHOSPHO2 (136293331).
  Glycine <=> L-2-Amino-3-oxobutanoic acid. Acetyl-CoA + Glycine <=> CoA + L-2-Amino-3-oxobutanoic acid (R00371, EC 2.3.1.29). Catalysed by glycine C-acetyltransferase: GCAT (136289868).
  L-Threonine <=> L-2-Amino-3-oxobutanoic acid. L-Threonine + NAD+ <=> L-2-Amino-3-oxobutanoic acid + NADH + H+ (R01465, EC 1.1.1.103). Catalysed by threonine 3-dehydrogenase: 136287402.
  L-Aspartate <=> N-Acetyl-L-aspartate. Acetyl-CoA + L-Aspartate <=> CoA + N-Acetyl-L-aspartate (R00487, EC 2.3.1.17). Catalysed by aspartate N-acetyltransferase: ASPNAT (136290887).
  Acetate <=> Acetyl-CoA. Acetyl-CoA + H2O <=> CoA + Acetate (R00227, EC 3.1.2.1). Catalysed by acetyl-CoA hydrolase: ACOT12 (136288968).
  Acetate <=> Acetyl adenylate. ATP + Acetate <=> Diphosphate + Acetyl adenylate (R00316, EC 6.2.1.1). Catalysed by acetyl-CoA synthetase: ACSS1, 136292581, ACSS2.
  Acetyl adenylate <=> Acetyl-CoA. Acetyl adenylate + CoA <=> AMP + Acetyl-CoA (R00236, EC 6.2.1.1). Catalysed by acetyl-CoA synthetase: ACSS1, 136292581, ACSS2.
  Acetaldehyde <=> Acetate. Acetaldehyde + NAD+ + H2O <=> Acetate + NADH + H+ (R00710, EC 1.2.1.3). Catalysed by aldehyde dehydrogenase (NAD+): ALDH2, 136299824; aldehyde dehydrogenase family 9 member A1: ALDH9A1; aldehyde dehydrogenase family 7 member A1: ALDH7A1.
  Acetaldehyde <=> Acetate. Acetaldehyde + NADP+ + H2O <=> Acetate + NADPH + H+ (R00711, EC 1.2.1.5). Catalysed by aldehyde dehydrogenase (NAD(P)+): 136291930.
  Acetyl phosphate <=> Acetate. Acetyl phosphate + H2O <=> Acetate + Orthophosphate (R00317, EC 3.6.1.7). Catalysed by acylphosphatase: ACYP1 (136292596).
  Pyruvate <=> Acetyl-CoA. Pyruvate + CoA + NAD+ <=> Acetyl-CoA + CO2 + NADH + H+ (R00209, EC 1.2.1.104). Catalysed by pyruvate dehydrogenase E1 component subunit alpha: PDHA1 (136285572); pyruvate dehydrogenase E1 component subunit beta: PDHB (136296603); dihydrolipoyl dehydrogenase: DLD; pyruvate dehydrogenase E2 component (dihydrolipoyllysine-residue acetyltransferase): DLAT (136300773).
  Pyruvate <=> (S)-Lactate. (S)-Lactate + NAD+ <=> Pyruvate + NADH + H+ (R00703, EC 1.1.1.27). Catalysed by L-lactate dehydrogenase: LDHB (136289682), LDHA (136292235).
  Pyruvate <=> L-Cysteine. L-Cysteine + H2O <=> Hydrogen sulfide + Pyruvate + Ammonia (R00782, EC 4.4.1.13). Catalysed by kynurenine---oxoglutarate transaminase / cysteine-S-conjugate beta-lyase / glutamine---phenylpyruvate transaminase: KYAT3, KYAT1.
  L-Cystine <=> Thiocysteine. L-Cystine + H2O <=> Pyruvate + Ammonia + Thiocysteine (R02408, EC 4.4.1.13). Catalysed by kynurenine---oxoglutarate transaminase / cysteine-S-conjugate beta-lyase / glutamine---phenylpyruvate transaminase: KYAT3, KYAT1.
  L-Cysteate <=> 3-Sulfopyruvate. L-Cysteate + 2-Oxoglutarate <=> 3-Sulfopyruvate + L-Glutamate (R02433, EC 2.6.1.1). Catalysed by aspartate aminotransferase, cytoplasmic: GOT1; aspartate aminotransferase, mitochondrial: GOT2.
  Pyruvate <=> Mercaptopyruvate. Mercaptopyruvate + Thioredoxin <=> Hydrogen sulfide + Pyruvate + Thioredoxin disulfide (R03105, EC 2.8.1.2). Catalysed by thiosulfate/3-mercaptopyruvate sulfurtransferase: TST (136289845).
  Mercaptopyruvate <=> L-Cysteine. L-Cysteine + 2-Oxoglutarate <=> Mercaptopyruvate + L-Glutamate (R00895, EC 2.6.1.3). Catalysed by cysteine transaminase: CISD1 (136294167).
  3-Sulfinylpyruvate <=> 3-Sulfino-L-alanine. 3-Sulfino-L-alanine + 2-Oxoglutarate <=> 3-Sulfinylpyruvate + L-Glutamate (R02619, EC 2.6.1.1). Catalysed by aspartate aminotransferase, cytoplasmic: GOT1; aspartate aminotransferase, mitochondrial: GOT2.
  3-Sulfino-L-alanine <=> L-Cysteine. L-Cysteine + Oxygen <=> 3-Sulfino-L-alanine (R00893, EC 1.13.11.20). Catalysed by cysteine dioxygenase: CDO1 (136288337).
  L-Cysteine + [Enzyme]-cysteine <=> [Enzyme]-S-sulfanylcysteine. [Enzyme]-cysteine + L-Cysteine <=> [Enzyme]-S-sulfanylcysteine + L-Alanine (R07460, EC 2.8.1.7). Catalysed by cysteine desulfurase: NFS1 (136298152).
  3-Sulfino-L-alanine <=> Hypotaurine. 3-Sulfino-L-alanine <=> Hypotaurine + CO2 (R02466, EC 4.1.1.15). Catalysed by glutamate decarboxylase: GAD1, GAD2.
  Taurine <=> L-Cysteate. L-Cysteate <=> Taurine + CO2 (R01682, EC 4.1.1.15). Catalysed by glutamate decarboxylase: GAD1, GAD2.
  Hypotaurine <=> Taurine. Hypotaurine + NADPH + H+ + Oxygen <=> Taurine + NADP+ + H2O (R12959, EC 1.8.1.-). Catalysed by dimethylaniline monooxygenase (N-oxide forming) / hypotaurine monooxygenase: 136294374.
  Mercaptopyruvate <=> L-Cysteine. L-Cysteine + 2-Oxoglutarate <=> Mercaptopyruvate + Glutamate (R00896, EC 2.6.1.1). Catalysed by aspartate aminotransferase, cytoplasmic: GOT1; aspartate aminotransferase, mitochondrial: GOT2.
  Phosphoenolpyruvate <=> Pyruvate. Nucleoside triphosphate + Pyruvate <=> NDP + Phosphoenolpyruvate (R02320, EC 2.7.1.40). Catalysed by pyruvate kinase: PKM.
  2-Oxoglutarate <=> Succinyl-CoA. 2-Oxoglutarate + CoA + NAD+ <=> Succinyl-CoA + CO2 + NADH + H+ (R08549, EC 1.2.1.105). Catalysed by 2-oxoglutarate dehydrogenase E1 component: OGDHL, OGDH; dihydrolipoyl dehydrogenase: DLD; 2-oxoglutarate dehydrogenase E2 component (dihydrolipoamide succinyltransferase): DLST.
  D-Glutamate <=> D-Glutamine. D-Glutamine + H2O <=> D-Glutamate + Ammonia (R01579, EC 3.5.1.2). Catalysed by glutaminase: GLS.
  D-Glutamate <=> 5-Oxo-D-proline. D-Glutamate <=> 5-Oxo-D-proline + H2O (R01583, EC 4.2.1.48). Catalysed by D-glutamate cyclase: DGLUCY (136292657).
  trans,trans-Farnesyl diphosphate <=> Squalene. 2 trans,trans-Farnesyl diphosphate + NADPH + H+ <=> Squalene + 2 Diphosphate + NADP+ (R06223, EC 2.5.1.21). Catalysed by farnesyl-diphosphate farnesyltransferase: FDFT1.
  Lanosterol <=> 4,4-Dimethyl-5alpha-cholesta-8,14,24-trien-3beta-ol. Lanosterol + 6 Reduced ferredoxin + 6 H+ + 3 Oxygen <=> 4,4-Dimethyl-5alpha-cholesta-8,14,24-trien-3beta-ol + Formate + 6 Oxidized ferredoxin + 4 H2O (R12323, EC 1.14.15.36). Catalysed by sterol 14alpha-demethylase: CYP51A1.
  Desmosterol <=> Cholesterol. Cholesterol + NADP+ <=> Desmosterol + H+ + NADPH (R01457, EC 1.3.1.72). Catalysed by Delta24-sterol reductase: DHCR24.
  7-Dehydrodesmosterol <=> 7-Dehydrocholesterol. 7-Dehydrodesmosterol + NADPH + H+ <=> 7-Dehydrocholesterol + NADP+ (R07507, EC 1.3.1.72). Catalysed by Delta24-sterol reductase: DHCR24.
  Lathosterol <=> 5alpha-Cholesta-7,24-dien-3beta-ol. Lathosterol + NADP+ <=> 5alpha-Cholesta-7,24-dien-3beta-ol + NADPH + H+ (R05703, EC 1.3.1.72). Catalysed by Delta24-sterol reductase: DHCR24.
  2-Methylpropanoyl-CoA <=> 2-Methylprop-2-enoyl-CoA. 2-Methylpropanoyl-CoA + Acceptor <=> 2-Methylprop-2-enoyl-CoA + Reduced acceptor (R02661, EC 1.3.8.1, 1.3.8.5, 1.3.8.7). Catalysed by butyryl-CoA dehydrogenase: ACADS; acyl-CoA dehydrogenase: ACADM, 136304207; short-chain 2-methylacyl-CoA dehydrogenase: ACADSB.
  2-Methylprop-2-enoyl-CoA <=> (S)-3-Hydroxyisobutyryl-CoA. 2-Methylprop-2-enoyl-CoA + H2O <=> (S)-3-Hydroxyisobutyryl-CoA (R04224, EC 4.2.1.17). Catalysed by enoyl-CoA hydratase: ECHS1; enoyl-CoA hydratase / 3-hydroxyacyl-CoA dehydrogenase / 3,2-trans-enoyl-CoA isomerase: EHHADH; enoyl-CoA hydratase / long-chain 3-hydroxyacyl-CoA dehydrogenase: HADHA.
  (S)-3-Hydroxyisobutyryl-CoA <=> (S)-3-Hydroxyisobutyrate. (S)-3-Hydroxyisobutyryl-CoA + H2O <=> CoA + (S)-3-Hydroxyisobutyrate (R05064, EC 3.1.2.4). Catalysed by 3-hydroxyisobutyryl-CoA hydrolase: HIBCH.
  (S)-3-Hydroxyisobutyrate <=> (S)-Methylmalonate semialdehyde. (S)-3-Hydroxyisobutyrate + NAD+ <=> (S)-Methylmalonate semialdehyde + NADH + H+ (R05066, EC 1.1.1.31). Catalysed by 3-hydroxyisobutyrate dehydrogenase: HIBADH (136296267).
  (S)-Methylmalonate semialdehyde <=> Propanoyl-CoA. (S)-Methylmalonate semialdehyde + CoA + NAD+ <=> Propanoyl-CoA + CO2 + NADH + H+ (R00935, EC 1.2.1.27). Catalysed by malonate-semialdehyde dehydrogenase (acetylating) / methylmalonate-semialdehyde dehydrogenase: ALDH6A1.
  (S)-Methylmalonate semialdehyde <=> Methylmalonate. (S)-Methylmalonate semialdehyde + NAD+ + H2O <=> Methylmalonate + NADH + H+ (R03869, EC 1.2.1.3). Catalysed by aldehyde dehydrogenase (NAD+): ALDH2, 136299824; aldehyde dehydrogenase family 9 member A1: ALDH9A1; aldehyde dehydrogenase family 7 member A1: ALDH7A1.
  (S)-Methylmalonate semialdehyde <=> Methylmalonate. Methylmalonate + Hydrogen peroxide <=> (S)-Methylmalonate semialdehyde + Oxygen + H2O (R03871, EC 1.2.3.1). Catalysed by aldehyde oxidase: AOX1.
  (S)-Methylmalonate semialdehyde <=> L-3-Aminoisobutanoate. L-3-Aminoisobutanoate + 2-Oxoglutarate <=> (S)-Methylmalonate semialdehyde + L-Glutamate (R04188, EC 2.6.1.22). Catalysed by 4-aminobutyrate aminotransferase / (S)-3-amino-2-methylpropionate transaminase: ABAT.
  2-Methylpropanoyl-CoA <=> [Dihydrolipoyllysine-residue (2-methylpropanoyl)transferase] S-(2-methylpropanoyl)dihydrolipoyllysine. 2-Methylpropanoyl-CoA + Enzyme N6-(dihydrolipoyl)lysine <=> CoA + [Dihydrolipoyllysine-residue (2-methylpropanoyl)transferase] S-(2-methylpropanoyl)dihydrolipoyllysine (R02662, EC 2.3.1.168). Catalysed by 2-oxoisovalerate dehydrogenase E2 component (dihydrolipoyl transacylase): DBT.
  (9Z,12Z,15Z)-Octadecatrienoic acid <=> Phosphatidylcholine. Phosphatidylcholine + H2O <=> 1-Acyl-sn-glycero-3-phosphocholine + (9Z,12Z,15Z)-Octadecatrienoic acid (R07859, EC 3.1.1.4). Catalysed by secretory phospholipase A2: 136285847, PLA2G12A (136291296), PLA2G12B (136294221), PLA2G10 (136298037), PLA2G1B (136298772), 136300563, 136300564; phospholipase B1, membrane-associated: PLB1 (136287648); cytosolic phospholipase A2: PLA2G4A (136294458); calcium-independent phospholipase A2: PLA2G6 (136289879).
  Phosphatidylcholine <=> Phosphatidate. Phosphatidylcholine + H2O <=> Phosphatidate + Choline (R01310, EC 3.1.4.4). Catalysed by phospholipase D1/2: PLD1 (136295261); phospholipase D3/4: PLD4 (136292766).
  Phosphatidylcholine <=> Phosphatidylserine. Phosphatidylcholine + L-Serine <=> Phosphatidylserine + Choline (R07377). Catalysed by phosphatidylserine synthase 1: PTDSS1 (136286549).
  Phenylpyruvate <=> 2-Hydroxy-3-phenylpropenoate (R01378, EC 5.3.2.1). Catalysed by phenylpyruvate tautomerase: 136298654.
  Phenylacetic acid <=> Phenylacetaldehyde. Phenylacetaldehyde + NAD+ + H2O <=> Phenylacetic acid + NADH + H+ (R02536, EC 1.2.1.5). Catalysed by aldehyde dehydrogenase (NAD(P)+): 136291930.
  Phenylacetic acid <=> Phenylacetaldehyde. Phenylacetaldehyde + NADP+ + H2O <=> Phenylacetic acid + NADPH + H+ (R02537, EC 1.2.1.5). Catalysed by aldehyde dehydrogenase (NAD(P)+): 136291930.
  3-Fumarylpyruvate <=> Fumarate + Pyruvate. 3-Fumarylpyruvate + H2O <=> Fumarate + Pyruvate (R01085, EC 3.7.1.5). Catalysed by acylpyruvate hydrolase: FAHD1 (136297719).
  Gentisate aldehyde <=> 2,5-Dihydroxybenzoate. 2,5-Dihydroxybenzoate + Hydrogen peroxide <=> Gentisate aldehyde + Oxygen + H2O (R02657, EC 1.2.3.1). Catalysed by aldehyde oxidase: AOX1.
  L-Phenylalanine <=> Phenethylamine. L-Phenylalanine <=> Phenethylamine + CO2 (R00699, EC 4.1.1.28). Catalysed by aromatic-L-amino-acid/L-tryptophan decarboxylase: DDC.
  L-Phenylalanine <=> L-Tyrosine. Tetrahydrobiopterin + L-Phenylalanine + Oxygen <=> Dihydrobiopterin + L-Tyrosine + H2O (R01795, EC 1.14.16.1). Catalysed by phenylalanine-4-hydroxylase: PAH (136289792).
  L-Tyrosine + 3,4-Dihydroxy-L-phenylalanine <=> Dopaquinone. 3,4-Dihydroxy-L-phenylalanine + L-Tyrosine + Oxygen <=> Dopaquinone + 3,4-Dihydroxy-L-phenylalanine + H2O (R02078, EC 1.14.18.1). Catalysed by tyrosinase: TYR.
  3-(4-Hydroxyphenyl)pyruvate <=> 2-Hydroxy-3-(4-hydroxyphenyl)propenoate (R03342, EC 5.3.2.1). Catalysed by phenylpyruvate tautomerase: 136298654.
  4-Hydroxyphenylacetaldehyde <=> 4-Hydroxyphenylacetate. 4-Hydroxyphenylacetaldehyde + NAD+ + H2O <=> 4-Hydroxyphenylacetate + NADH + H+ (R02695, EC 1.2.1.5). Catalysed by aldehyde dehydrogenase (NAD(P)+): 136291930.
  4-Hydroxyphenylacetaldehyde <=> 4-Hydroxyphenylacetate. 4-Hydroxyphenylacetaldehyde + NADP+ + H2O <=> 4-Hydroxyphenylacetate + NADPH + H+ (R02697, EC 1.2.1.5). Catalysed by aldehyde dehydrogenase (NAD(P)+): 136291930.
  4-Coumaryl alcohol <=> p-Hydroxyphenyl lignin (R04007, EC 1.11.1.7). Catalysed by peroxiredoxin 6: PRDX6 (136294378).
  Coniferyl alcohol <=> Guaiacyl lignin (R02596, EC 1.11.1.7). Catalysed by peroxiredoxin 6: PRDX6.
  Sinapyl alcohol <=> Syringyl lignin (R03919, EC 1.11.1.7). Catalysed by peroxiredoxin 6: PRDX6.
  cis-Aconitate <=> Itaconate. cis-Aconitate <=> Itaconate + CO2 (R02243, EC 4.1.1.6). Catalysed by aconitate decarboxylase: ACOD1 (136285988), 136300335.
  3-Phospho-D-glyceroyl phosphate <=> 2,3-Bisphospho-D-glycerate (R01662, EC 5.4.2.4). Catalysed by bisphosphoglycerate/phosphoglycerate mutase: BPGM.
  2,3-Bisphospho-D-glycerate <=> 3-Phospho-D-glycerate. 2,3-Bisphospho-D-glycerate + Protein histidine <=> 3-Phospho-D-glycerate + Protein N(tau)-phospho-L-histidine (R01516, EC 5.4.2.11). Catalysed by bisphosphoglycerate/phosphoglycerate mutase: BPGM.
  2,3-Bisphospho-D-glycerate <=> 2-Phospho-D-glycerate. 2,3-Bisphospho-D-glycerate + H2O <=> 2-Phospho-D-glycerate + Orthophosphate (R09532, EC 3.1.3.80). Catalysed by multiple inositol-polyphosphate phosphatase / 2,3-bisphosphoglycerate 3-phosphatase: MINPP1 (136294185).
  D-Ribulose 5-phosphate <=> D-Ribulose. ATP + D-Ribulose <=> ADP + D-Ribulose 5-phosphate (R01526, EC 2.7.1.47). Catalysed by D-ribulokinase: FGGY (136294803).
  GTP <=> GMP. GTP + H2O <=> GMP + Diphosphate (R00426, EC 3.6.1.9). Catalysed by ectonucleotide pyrophosphatase/phosphodiesterase family member 1/3: ENPP1, ENPP3.
  GMP <=> GDP. GDP + H2O <=> GMP + Orthophosphate (R00328, EC 3.6.1.5, 3.6.1.6). Catalysed by apyrase: ENTPD1, ENTPD3, ENTPD8, 136299479; ectonucleoside triphosphate diphosphohydrolase 5/6: ENTPD6 (136286249), ENTPD5 (136292578); soluble calcium-activated nucleotidase 1: CANT1 (136299252); ectonucleoside triphosphate diphosphohydrolase 4: 136304269.
  GDP <=> GTP. GTP + H2O <=> GDP + Orthophosphate (R00335, EC 3.6.1.5). Catalysed by apyrase: ENTPD1, ENTPD3, ENTPD8, 136299479.
  GDP <=> GTP. GTP + Pyruvate <=> GDP + Phosphoenolpyruvate (R00430, EC 2.7.1.40). Catalysed by pyruvate kinase: PKM.
  GTP <=> 3',5'-Cyclic GMP. GTP <=> 3',5'-Cyclic GMP + Diphosphate (R00434, EC 4.6.1.1, 4.6.1.2). Catalysed by adenylate cyclase 1: ADCY1 (136293550); adenylate cyclase 2: ADCY2 (136291165); adenylate cyclase 5: ADCY5 (136293467); adenylate cyclase 6: ADCY6 (136303772); adenylate cyclase 7: ADCY7 (136295668); adenylate cyclase 8: ADCY8 (136285119); adenylate cyclase 9: ADCY9 (136298027); guanylate cyclase soluble subunit alpha: GUCY1A2 (136285085), GUCY1A1 (136291228); guanylate cyclase soluble subunit beta: GUCY1B1 (136291227); heat-stable enterotoxin receptor: GUCY2C (136289606); atrial natriuretic peptide receptor 2: NPR2 (136288157).
  3',5'-Cyclic GMP <=> GMP. 3',5'-Cyclic GMP + H2O <=> GMP (R01234, EC 3.1.4.17, 3.1.4.35). Catalysed by dual 3',5'-cyclic-AMP and -GMP phosphodiesterase 11: PDE11A (136293276); calcium/calmodulin-dependent 3',5'-cyclic nucleotide phosphodiesterase: PDE1A (136293257), PDE1C (136293555), PDE1B (136303868); rod cGMP-specific 3',5'-cyclic phosphodiesterase subunit beta: PDE6B (136289047); cone cGMP-specific 3',5'-cyclic phosphodiesterase subunit alpha': PDE6C (136293666); retinal rod rhodopsin-sensitive cGMP 3',5'-cyclic phosphodiesterase subunit delta: PDE6D (136295111); retinal rod rhodopsin-sensitive cGMP 3',5'-cyclic phosphodiesterase subunit gamma: PDE6G (136299181); retinal cone rhodopsin-sensitive cGMP 3',5'-cyclic phosphodiesterase subunit gamma: PDE6H (136290235); high affinity cGMP-specific 3',5'-cyclic phosphodiesterase 9: PDE9A (136285654); cGMP-specific 3',5'-cyclic phosphodiesterase: PDE5A (136290457); cGMP-dependent 3',5'-cyclic phosphodiesterase: PDE2A (136305633); cAMP and cAMP-inhibited cGMP 3',5'-cyclic phosphodiesterase 10: PDE10A (136286746); cGMP-inhibited 3',5'-cyclic phosphodiesterase A: PDE3A (136290007).
  Xanthosine 5'-phosphate <=> Xanthosine. Xanthosine 5'-phosphate + H2O <=> Xanthosine + Orthophosphate (R02719, EC 3.1.3.5). Catalysed by 5'-nucleotidase: NT5C1B, 136292260, NT5C2, NT5M, NT5C, NT5C1A, 136302804; 5'-nucleotidase: NT5E.
  1,7-Dimethylxanthine <=> 1,7-Dimethyluric acid. 1,7-Dimethylxanthine + Oxygen + H2O <=> 1,7-Dimethyluric acid + Hydrogen peroxide (R07977, EC 1.17.3.2). Catalysed by xanthine dehydrogenase/oxidase: XDH.
  dGTP <=> dGMP. dGTP + H2O <=> dGMP + Diphosphate (R01855, EC 3.6.1.-). Catalysed by XTP/dITP diphosphohydrolase: ITPA (136294384).
  Deoxyguanosine <=> dGMP. ATP + Deoxyguanosine <=> ADP + dGMP (R01967, EC 2.7.1.113). Catalysed by deoxycitidine/deoxyadenosine/deoxyguanosine kinase: DCK (136290388), 136297364.
  Deoxyguanosine <=> dGMP. dGMP + H2O <=> Deoxyguanosine + Orthophosphate (R01968, EC 3.1.3.5, 3.1.3.89). Catalysed by 5'-nucleotidase: NT5C1B, 136292260, NT5C2, NT5M, NT5C, NT5C1A, 136302804; 5'-deoxynucleotidase: HDDC2 (136287000); 5'-nucleotidase: NT5E.
  Dihydrofolate <=> Folate. Dihydrofolate + NAD+ <=> Folate + NADH + H+ (R02235, EC 1.5.1.3). Catalysed by dihydrofolate reductase: DHFR.
  Folate <=> Tetrahydrofolate. Tetrahydrofolate + 2 NAD+ <=> Folate + 2 NADH + 2 H+ (R00937, EC 1.5.1.3). Catalysed by dihydrofolate reductase: DHFR.
  Tetrahydrofolate <=> 10-Formyltetrahydrofolate. 10-Formyltetrahydrofolate + NADP+ + H2O <=> Tetrahydrofolate + CO2 + NADPH + H+ (R00941, EC 1.5.1.6). Catalysed by formyltetrahydrofolate dehydrogenase: ALDH1L2 (136289802).
  5,10-Methylenetetrahydrofolate <=> 5-Methyltetrahydrofolate. 5-Methyltetrahydrofolate + NADP+ <=> 5,10-Methylenetetrahydrofolate + NADPH + H+ (R01224, EC 1.5.1.53). Catalysed by methylenetetrahydrofolate reductase (NADPH): MTHFR (136300708).
  Folinic acid <=> 5,10-Methenyltetrahydrofolate. ATP + Folinic acid + H+ <=> ADP + Orthophosphate + 5,10-Methenyltetrahydrofolate (R02301, EC 6.3.3.2). Catalysed by 5-formyltetrahydrofolate cyclo-ligase: MTHFS (136296968).
  Tetrahydrofolate <=> 10-Formyltetrahydrofolate. L-Methionyl-tRNA + 10-Formyltetrahydrofolate <=> Tetrahydrofolate + N-Formylmethionyl-tRNA (R03940, EC 2.1.2.9). Catalysed by methionyl-tRNA formyltransferase: MTFMT (136296751).
  Tetrahydrofolate <=> 5,10-Methenyltetrahydrofolate. 5'-Phosphoribosylglycinamide + 5,10-Methenyltetrahydrofolate + H2O <=> 5'-Phosphoribosyl-N-formylglycinamide + Tetrahydrofolate (R04326, EC 2.1.2.2). Catalysed by phosphoribosylamine--glycine ligase / phosphoribosylglycinamide formyltransferase / phosphoribosylformylglycinamidine cyclo-ligase: GART, 136285714.
  Folate <=> Tetrahydrofolate. Tetrahydrofolate + 2 NADP+ <=> Folate + 2 NADPH + 2 H+ (R00940, EC 1.5.1.3). Catalysed by dihydrofolate reductase: DHFR.
  Dihydrofolate <=> Folate. Dihydrofolate + NADP+ <=> Folate + NADPH + H+ (R02236, EC 1.5.1.3). Catalysed by dihydrofolate reductase: DHFR.
  Thiosulfate <=> Sulfite. Thiosulfate + Cyanide ion <=> Sulfite + Thiocyanate (R01931, EC 2.8.1.1). Catalysed by thiosulfate/3-mercaptopyruvate sulfurtransferase: TST.
  ADP <=> AMP. ADP + H2O <=> AMP + Orthophosphate (R00122, EC 3.6.1.5). Catalysed by apyrase: ENTPD1, ENTPD3, ENTPD8, 136299479.
  AMP <=> Adenosine. ATP + Adenosine <=> ADP + AMP (R00185, EC 2.7.1.20). Catalysed by adenosine kinase: ADK (136294058).
  AMP <=> Adenine. AMP + Diphosphate <=> Adenine + 5-Phospho-alpha-D-ribose 1-diphosphate (R00190, EC 2.4.2.7). Catalysed by adenine phosphoribosyltransferase: APRT (136295993).
  P1,P4-Bis(5'-adenosyl)tetraphosphate <=> ATP. P1,P4-Bis(5'-adenosyl)tetraphosphate + H2O <=> ATP + AMP (R00184, EC 3.6.1.17). Catalysed by bis(5'-nucleosidyl)-tetraphosphatase: NUDT2 (136288131).
